Oxidative Phosphorylation in an organism or community that the file does not name
Subsystem of ModelinRefCondition_ribflv_c (bgoli/cbmpy-dev), a genome-scale metabolic model of an organism or community that the file does not name. It holds 16 reactions.
The model file names no subsystems; reactions are grouped by the subsystem or pathway that their identifiers have in BiGG, VMH, KEGG or MetaCyc, so a group may be only a fragment of its pathway.

- 3 ADP [cytosol] + 3 Phosphate [cytosol] + 14 H+ [periplasm] => 3 ATP [cytosol] + 11 H+ [cytosol] + 3 H2O [cytosol]. ATP synthase (four protons for one ATP) (periplasm) (EC 3.6.3.14), no gene assigned.
- 4 H+ [cytosol] + NADPH [cytosol] + Plastoquinone [thylakoid lumen] => NADP+ [cytosol] + 3 H+ [thylakoid lumen] + Plastoquinol [thylakoid lumen]. NAD(P)H dehydrogenase (plastoquinone-8 & 3 protons) (tilacoide), no gene assigned.
- NAD+ + NADPH => NADH + NADP+ in the cytosol. NAD transhydrogenase (EC 1.6.1.1, 1.6.1.2, 1.6.1.3), no gene assigned.
- H+ + NADPH + Oxidized thioredoxin => NADP+ + Reduced thioredoxin in the cytosol. thioredoxin reductase (NADPH) (EC 1.6.4.5, 1.8.1.9), no gene assigned.
- 4 H+ [cytosol] + NADH [cytosol] + Plastoquinone [thylakoid lumen] => NAD+ [cytosol] + 3 H+ [thylakoid lumen] + Plastoquinol [thylakoid lumen]. NAD(P)H dehydrogenase (plastoquinone-8 & 3 protons) (tilacoide), no gene assigned.
- Ubiquinone-8 [cytosol] + FADH2 [extracellular space] <=> Ubiquinol-8 [cytosol] + FAD [cytosol]. Succinate dehyrdogenase, no gene assigned.
- 3 ADP [cytosol] + 3 Phosphate [cytosol] + 14 H+ [thylakoid lumen] => 3 ATP [cytosol] + 11 H+ [cytosol] + 3 H2O [cytosol]. ATP synthetase(u), no gene assigned.
- H+ [cytosol] + NADH [cytosol] + Plastoquinone [thylakoid lumen] => NAD+ [cytosol] + Plastoquinol [thylakoid lumen]. NADH dehydrogenase 2 (plastoquinone-8) (tilacoide), no gene assigned.
- H+ + NADH + Ubiquinone-8 => NAD+ + Ubiquinol-8 in the cytosol. NADH dehydrogenase (ubiquinone-8 ), no gene assigned.
- 4 H+ [cytosol] + NADPH [cytosol] + Plastoquinone [periplasm] => NADP+ [cytosol] + 3 H+ [periplasm] + Plastoquinol [periplasm]. NAD(P)H dehydrogenase (plastoquinone-8 & 3 protons) (periplasm), no gene assigned.
- 2 H+ [cytosol] + Plastoquinol [periplasm] + 2 Ferricytochrome c6 [periplasm] => 4 H+ [periplasm] + Plastoquinone [periplasm] + 2 Ferrocytochrome c6 [periplasm]. cytochrome b6/f complex periplasm, no gene assigned.
- 4 H+ [cytosol] + 2 Ferrocytochrome c6 [periplasm] + 0.5 O2 [periplasm] => 2 H+ [periplasm] + 2 Ferricytochrome c6 [periplasm] + H2O [periplasm]. cytochrome c oxidase, synechocystis (2 protons), no gene assigned.
- 4 H+ [cytosol] + NADH [cytosol] + Plastoquinone [periplasm] => NAD+ [cytosol] + 3 H+ [periplasm] + Plastoquinol [periplasm]. NAD(P)H dehydrogenase (plastoquinone-8 & 3 protons) (periplasm), no gene assigned.
- Plastoquinol + 0.5 O2 => Plastoquinone + H2O in the periplasm. cytochrome oxidase bd (plastocianine-8_ 2 protons) (periplasm), no gene assigned.
- 2 H+ [cytosol] + 2 Plastocyanin(Cu2+) [periplasm] + Plastoquinol [periplasm] => 4 H+ [periplasm] + 2 Plastocyanin(Cu+) [periplasm] + Plastoquinone [periplasm]. cytochrome b6/f complex periplasm, no gene assigned.
- 4 H+ [cytosol] + 2 Plastocyanin(Cu+) [periplasm] + 0.5 O2 [periplasm] => 2 H+ [periplasm] + 2 Plastocyanin(Cu2+) [periplasm] + H2O [periplasm]. cytochrome c oxidase, synechocystis (2 protons periplasm), no gene assigned.